818.1357 (emmamglass/ProbioticsAndWomensHealth): Glyoxylate and dicarboxylate metabolism
Organism: Bacteroides thetaiotaomicron
10 reactions and 17 genes.
The model file names no subsystems; reactions are grouped by the subsystem or pathway that their identifiers have in BiGG, VMH, KEGG or MetaCyc, so a group may be only a fragment of its pathway.
The model names genes by KEGG entries, such as bth:BT_1971. These are probably homologs, not this organism's own genes.

1. CAT (rxn31381_c), EC 1.11.1.21, 1.11.1.6
   2 H2O2 → 2 H2O + O2  (cytosol)
   Genes: bth:BT_1971

2. Phosphoglycolate Phosphatase, Glyoxysomal (rxn35247_c), EC 3.1.3.18
   2-Phosphoglycolate + H2O → Glycolate + Phosphate  (cytosol)
   Genes: bth:BT_4184 or bth:BT_4315

3. (S)-2-Hydroxy-Acid Oxidase (rxn34231_c), EC 1.1.3.15
   O2 + Glycolate → H2O2 + Glyoxalate  (cytosol)
   Genes: dms:E8L03_10965 or dml:Dmul_17490

4. 2-Keto-4-Hydroxyglutaric Aldolase (rxn18964_c), EC 4.1.3.16, 4.1.3.42
   4-Hydroxy-2-oxoglutarate ⇌ Pyruvate + Glyoxalate  (cytosol)
   Genes: bth:BT_0489

5. Glycolate dehydrogenase (NAD) (rxn34300_c), EC 1.1.1.26, 1.1.1.29, 1.1.99.14
   NAD + Glycolate ⇌ NADH + Glyoxalate + H+  (cytosol)
   Genes: bth:BT_1207

6. (2S)-ethylmalonyl-CoA epimerase (rxn16825_c), EC 5.1.99.1
   Ethylmalonyl-CoA ⇌ (2R)-ethylmalonyl-CoA  (cytosol)
   Genes: bth:BT_1685

7. Formyltetrahydrofolate Hydrolase (rxn32194_c), EC 3.5.1.10
   H2O + 10-Formyltetrahydrofolate ⇌ Formate + H+ + Tetrahydrofolate  (cytosol)
   Genes: bth:BT_1381

8. Nad+ Oxidoreductase (rxn33328_c), EC 1.17.1.9, 1.2.1.2
   NAD + Formate → NADH + CO2  (cytosol)
   Genes: hdt:HYPDE_35913 or tos:Theos_1375

9. Aminomethyltransferase (rxn19763_c), EC 1.4.4.2, 1.8.1.4, 2.1.2.10
   Glycine + NAD + Tetrahydrofolate ⇌ NADH + CO2 + NH3 + 5-10-Methylenetetrahydrofolate  (cytosol)
   Genes: bth:BT_1147 or bth:BT_4584 or bth:BT_2519 or bth:BT_3186 or bth:BT_0309

10. 1,2-Ethanediol:Nad+ Oxidoreductase (rxn01305_c), EC 1.1.1.77
   1,2-Ethanediol + NAD ⇌ NADH + H+ + Glycolaldehyde  (cytosol)
   Genes: bth:BT_3767